Biosynthesis of secondary metabolites - Pestalotiopsis fici (part 1 of 3)
KEGG pathway pfy01110
Organism: Pestalotiopsis fici (Eukaryotes > Fungi > Ascomycetes > Sordariomycetes)
Derived from the reference map by orthology, which does not show that the pathway is active here.
Class: Pathway map

## Ergocalciferol biosynthesis, FPP => ergosterol/ergocalciferol (module M00102, complete in this genome)
1. trans,trans-Farnesyl diphosphate <=> Presqualene diphosphate. 2 trans,trans-Farnesyl diphosphate <=> Diphosphate + Presqualene diphosphate (R00702, EC 2.5.1.21). Catalysed by farnesyl-diphosphate farnesyltransferase: PFICI_06798.
2. Presqualene diphosphate <=> Squalene. Presqualene diphosphate + NADPH + H+ <=> Diphosphate + Squalene + NADP+ (R02872, EC 2.5.1.21). Catalysed by farnesyl-diphosphate farnesyltransferase: PFICI_06798.
3. Squalene <=> (S)-2,3-Epoxysqualene. Squalene + Oxygen + [Reduced NADPH---hemoprotein reductase] <=> (S)-2,3-Epoxysqualene + [Oxidized NADPH---hemoprotein reductase] + H2O (R02874, EC 1.14.14.17). Catalysed by squalene monooxygenase: PFICI_04283.
4. (S)-2,3-Epoxysqualene <=> Lanosterol (R03199, EC 5.4.99.7). Catalysed by lanosterol synthase: PFICI_07703.
5. Lanosterol <=> 4,4-Dimethyl-5alpha-cholesta-8,14,24-trien-3beta-ol. Lanosterol + 3 [Reduced NADPH---hemoprotein reductase] + 3 Oxygen <=> 4,4-Dimethyl-5alpha-cholesta-8,14,24-trien-3beta-ol + Formate + 3 [Oxidized NADPH---hemoprotein reductase] + 4 H2O (R05640, EC 1.14.14.154). Catalysed by sterol 14alpha-demethylase: PFICI_01425, PFICI_03589.
6. 4,4-Dimethyl-5alpha-cholesta-8,14,24-trien-3beta-ol <=> 14-Demethyllanosterol. 14-Demethyllanosterol + NADP+ <=> 4,4-Dimethyl-5alpha-cholesta-8,14,24-trien-3beta-ol + NADPH + H+ (R05639, EC 1.3.1.70). Catalysed by Delta14-sterol reductase: PFICI_10199, PFICI_12011.
7. 14-Demethyllanosterol <=> 4alpha-Methylzymosterol-4-carboxylate. 14-Demethyllanosterol + 6 Ferrocytochrome b5 + 3 Oxygen + 6 H+ <=> 4alpha-Methylzymosterol-4-carboxylate + 6 Ferricytochrome b5 + 4 H2O (R07509, EC 1.14.18.9). Catalysed by methylsterol monooxygenase: PFICI_05718.
8. 4alpha-Methylzymosterol-4-carboxylate <=> 3-Keto-4-methylzymosterol. 4alpha-Methylzymosterol-4-carboxylate + NADP+ <=> 3-Keto-4-methylzymosterol + NADPH + H+ + CO2 (R07494, EC 1.1.1.170). Catalysed by sterol-4alpha-carboxylate 3-dehydrogenase (decarboxylating): PFICI_00577, PFICI_10785.
9. 3-Keto-4-methylzymosterol <=> 4alpha-Methylzymosterol. 3-Keto-4-methylzymosterol + NADPH + H+ <=> 4alpha-Methylzymosterol + NADP+ (R07495, EC 1.1.1.270). Catalysed by 3-keto steroid reductase: PFICI_14173.
10. 4alpha-Methylzymosterol <=> 4alpha-Carboxy-5alpha-cholesta-8,24-dien-3beta-ol. 4alpha-Methylzymosterol + 6 Ferrocytochrome b5 + 3 Oxygen + 6 H+ <=> 4alpha-Carboxy-5alpha-cholesta-8,24-dien-3beta-ol + 6 Ferricytochrome b5 + 4 H2O (R12403, EC 1.14.18.9). Catalysed by methylsterol monooxygenase: PFICI_05718.
11. 4alpha-Carboxy-5alpha-cholesta-8,24-dien-3beta-ol <=> Zymosterone. 4alpha-Carboxy-5alpha-cholesta-8,24-dien-3beta-ol + NADP+ <=> Zymosterone + NADPH + H+ + CO2 (R12404, EC 1.1.1.170). Catalysed by sterol-4alpha-carboxylate 3-dehydrogenase (decarboxylating): PFICI_00577, PFICI_10785.
12. Zymosterone <=> Zymosterol. Zymosterone + NADPH + H+ <=> Zymosterol + NADP+ (R12405, EC 1.1.1.270). Catalysed by 3-keto steroid reductase: PFICI_14173.
13. Zymosterol <=> Fecosterol. S-Adenosyl-L-methionine + Zymosterol <=> S-Adenosyl-L-homocysteine + Fecosterol (R04427, EC 2.1.1.41). Catalysed by sterol 24-C-methyltransferase: PFICI_00782, PFICI_01643, PFICI_06847, PFICI_10966.
14. Fecosterol <=> Episterol (R07497). Catalysed by C-8 sterol isomerase: PFICI_09451, PFICI_14007.
15. Episterol <=> 5-Dehydroepisterol. Episterol + 2 Ferrocytochrome b5 + Oxygen + 2 H+ <=> 5-Dehydroepisterol + 2 Ferricytochrome b5 + 2 H2O (R07491, EC 1.14.19.20). Catalysed by Delta7-sterol 5-desaturase: PFICI_03760, PFICI_10769.
16. 5-Dehydroepisterol <=> Ergosta-5,7,22,24(28)-tetraen-3beta-ol. 5-Dehydroepisterol + NADPH + H+ + Oxygen <=> Ergosta-5,7,22,24(28)-tetraen-3beta-ol + NADP+ + 2 H2O (R07506, EC 1.14.19.41). Catalysed by sterol 22-desaturase: PFICI_04403, PFICI_13034.
17. Ergosta-5,7,22,24(28)-tetraen-3beta-ol <=> Ergosterol. Ergosterol + NADP+ <=> Ergosta-5,7,22,24(28)-tetraen-3beta-ol + NADPH + H+ (R05641, EC 1.3.1.71). Catalysed by Delta24(24(1))-sterol reductase: PFICI_00050, PFICI_07263.
18. Ergosterol => Vitamin D2. Ergosterol + hn <=> Vitamin D2 (R03677). Non-enzymatic.

## Valine/isoleucine biosynthesis, pyruvate => valine / 2-oxobutanoate => isoleucine (module M00019, complete in this genome)
1. Pyruvate <=> (S)-2-Acetolactate. (S)-2-Acetolactate + CO2 <=> 2 Pyruvate (R00226, EC 2.2.1.6). Catalysed by acetolactate synthase I/II/III large subunit: PFICI_00846; acetolactate synthase I/III small subunit: PFICI_11241.
2. (S)-2-Acetolactate <=> 3-Hydroxy-3-methyl-2-oxobutanoic acid (R05071, EC 1.1.1.86). Catalysed by ketol-acid reductoisomerase: PFICI_07199.
3. 3-Hydroxy-3-methyl-2-oxobutanoic acid <=> (R)-2,3-Dihydroxy-3-methylbutanoate. (R)-2,3-Dihydroxy-3-methylbutanoate + NADP+ <=> 3-Hydroxy-3-methyl-2-oxobutanoic acid + NADPH + H+ (R04440, EC 1.1.1.86). Catalysed by ketol-acid reductoisomerase: PFICI_07199.
* Alternative to steps 2-3: (S)-2-Acetolactate => (R)-2,3-Dihydroxy-3-methylbutanoate. (R)-2,3-Dihydroxy-3-methylbutanoate + NADP+ <=> (S)-2-Acetolactate + NADPH + H+ (R04439, EC 1.1.1.86). Catalysed by ketol-acid reductoisomerase: PFICI_07199.
4. (R)-2,3-Dihydroxy-3-methylbutanoate <=> 3-Methyl-2-oxobutanoic acid. (R)-2,3-Dihydroxy-3-methylbutanoate <=> 3-Methyl-2-oxobutanoic acid + H2O (R04441, EC 4.2.1.9). Catalysed by dihydroxy-acid dehydratase: PFICI_05120, PFICI_10788, PFICI_12750.
5. 3-Methyl-2-oxobutanoic acid <=> L-Valine. L-Valine + 2-Oxoglutarate <=> 3-Methyl-2-oxobutanoic acid + L-Glutamate (R01214, EC 2.6.1.42). Catalysed by branched-chain amino acid aminotransferase: PFICI_01041, PFICI_01609, PFICI_02558, PFICI_10311, PFICI_13356.
6. New starting compound: 2-Oxobutanoate <=> (S)-2-Aceto-2-hydroxybutanoate. Pyruvate + 2-Oxobutanoate <=> (S)-2-Aceto-2-hydroxybutanoate + CO2 (R08648, EC 2.2.1.6). Catalysed by acetolactate synthase I/II/III large subunit: PFICI_00846; acetolactate synthase I/III small subunit: PFICI_11241.
7. (S)-2-Aceto-2-hydroxybutanoate <=> (R)-3-Hydroxy-3-methyl-2-oxopentanoate (R05069, EC 1.1.1.86). Catalysed by ketol-acid reductoisomerase: PFICI_07199.
8. (R)-3-Hydroxy-3-methyl-2-oxopentanoate <=> (R)-2,3-Dihydroxy-3-methylpentanoate. (R)-2,3-Dihydroxy-3-methylpentanoate + NADP+ <=> (R)-3-Hydroxy-3-methyl-2-oxopentanoate + NADPH + H+ (R05068, EC 1.1.1.86). Catalysed by ketol-acid reductoisomerase: PFICI_07199.
9. (R)-2,3-Dihydroxy-3-methylpentanoate <=> (S)-3-Methyl-2-oxopentanoic acid. (R)-2,3-Dihydroxy-3-methylpentanoate <=> (S)-3-Methyl-2-oxopentanoic acid + H2O (R05070, EC 4.2.1.9). Catalysed by dihydroxy-acid dehydratase: PFICI_05120, PFICI_10788, PFICI_12750.
10. (S)-3-Methyl-2-oxopentanoic acid <=> L-Isoleucine. L-Isoleucine + 2-Oxoglutarate <=> (S)-3-Methyl-2-oxopentanoic acid + L-Glutamate (R02199, EC 2.6.1.42). Catalysed by branched-chain amino acid aminotransferase: PFICI_01041, PFICI_01609, PFICI_02558, PFICI_10311, PFICI_13356.

## Histidine biosynthesis, PRPP => histidine (module M00026, complete in this genome)
1. 5-Phospho-alpha-D-ribose 1-diphosphate <=> 1-(5-Phospho-D-ribosyl)-ATP. 1-(5-Phospho-D-ribosyl)-ATP + Diphosphate <=> ATP + 5-Phospho-alpha-D-ribose 1-diphosphate (R01071, EC 2.4.2.17). Catalysed by ATP phosphoribosyltransferase: PFICI_01880.
2. 1-(5-Phospho-D-ribosyl)-ATP <=> Phosphoribosyl-AMP. 1-(5-Phospho-D-ribosyl)-ATP + H2O <=> Phosphoribosyl-AMP + Diphosphate (R04035, EC 3.6.1.31). Catalysed by phosphoribosyl-ATP pyrophosphohydrolase / phosphoribosyl-AMP cyclohydrolase / histidinol dehydrogenase: PFICI_06933.
3. Phosphoribosyl-AMP <=> 5-(5-Phospho-D-ribosylaminoformimino)-1-(5-phosphoribosyl)-imidazole-4-carboxamide. Phosphoribosyl-AMP + H2O <=> 5-(5-Phospho-D-ribosylaminoformimino)-1-(5-phosphoribosyl)-imidazole-4-carboxamide (R04037, EC 3.5.4.19). Catalysed by phosphoribosyl-ATP pyrophosphohydrolase / phosphoribosyl-AMP cyclohydrolase / histidinol dehydrogenase: PFICI_06933.
4. 5-(5-Phospho-D-ribosylaminoformimino)-1-(5-phosphoribosyl)-imidazole-4-carboxamide <=> N-(5'-Phospho-D-1'-ribulosylformimino)-5-amino-1-(5''-phospho-D-ribosyl)-4-imidazolecarboxamide (R04640, EC 5.3.1.16). Catalysed by phosphoribosylformimino-5-aminoimidazole carboxamide ribotide isomerase: PFICI_05257.
5. N-(5'-Phospho-D-1'-ribulosylformimino)-5-amino-1-(5''-phospho-D-ribosyl)-4-imidazolecarboxamide <=> D-erythro-1-(Imidazol-4-yl)glycerol 3-phosphate. N-(5'-Phospho-D-1'-ribulosylformimino)-5-amino-1-(5''-phospho-D-ribosyl)-4-imidazolecarboxamide + L-Glutamine <=> D-erythro-1-(Imidazol-4-yl)glycerol 3-phosphate + 1-(5'-Phosphoribosyl)-5-amino-4-imidazolecarboxamide + L-Glutamate (R04558, EC 4.3.2.10). Catalysed by imidazole glycerol-phosphate synthase: PFICI_13103.
6. D-erythro-1-(Imidazol-4-yl)glycerol 3-phosphate <=> 3-(Imidazol-4-yl)-2-oxopropyl phosphate. D-erythro-1-(Imidazol-4-yl)glycerol 3-phosphate <=> 3-(Imidazol-4-yl)-2-oxopropyl phosphate + H2O (R03457, EC 4.2.1.19). Catalysed by imidazoleglycerol-phosphate dehydratase: PFICI_10870.
7. 3-(Imidazol-4-yl)-2-oxopropyl phosphate <=> L-Histidinol phosphate. L-Histidinol phosphate + 2-Oxoglutarate <=> 3-(Imidazol-4-yl)-2-oxopropyl phosphate + L-Glutamate (R03243, EC 2.6.1.9). Catalysed by histidinol-phosphate aminotransferase: PFICI_05171.
8. L-Histidinol phosphate <=> L-Histidinol. L-Histidinol phosphate + H2O <=> L-Histidinol + Orthophosphate (R03013, EC 3.1.3.15). Catalysed by histidinol-phosphatase (PHP family): PFICI_05431.
9. L-Histidinol <=> L-Histidinal. L-Histidinol + NAD+ <=> L-Histidinal + NADH + H+ (R03012, EC 1.1.1.23). Catalysed by phosphoribosyl-ATP pyrophosphohydrolase / phosphoribosyl-AMP cyclohydrolase / histidinol dehydrogenase: PFICI_06933.
10. L-Histidinal <=> L-Histidine. L-Histidinal + H2O + NAD+ <=> L-Histidine + NADH + H+ (R01163, EC 1.1.1.23). Catalysed by phosphoribosyl-ATP pyrophosphohydrolase / phosphoribosyl-AMP cyclohydrolase / histidinol dehydrogenase: PFICI_06933.

## Heme biosynthesis, animals and fungi, glycine => heme (module M00868, complete in this genome)
1. Glycine <=> 5-Aminolevulinate. Succinyl-CoA + Glycine <=> 5-Aminolevulinate + CoA + CO2 (R00830, EC 2.3.1.37). Catalysed by 5-aminolevulinate synthase: PFICI_02734.
2. 5-Aminolevulinate <=> Porphobilinogen. 2 5-Aminolevulinate <=> Porphobilinogen + 2 H2O (R00036, EC 4.2.1.24). Catalysed by porphobilinogen synthase: PFICI_06584.
3. Porphobilinogen <=> Hydroxymethylbilane. 4 Porphobilinogen + H2O <=> Hydroxymethylbilane + 4 Ammonia (R00084, EC 2.5.1.61). Catalysed by hydroxymethylbilane synthase: PFICI_04196.
4. Hydroxymethylbilane <=> Uroporphyrinogen III. Hydroxymethylbilane <=> Uroporphyrinogen III + H2O (R03165, EC 4.2.1.75). Catalysed by uroporphyrinogen-III synthase: PFICI_03548.
5. Uroporphyrinogen III <=> Coproporphyrinogen III. Uroporphyrinogen III <=> Coproporphyrinogen III + 4 CO2 (R03197, EC 4.1.1.37). Catalysed by uroporphyrinogen decarboxylase: PFICI_01873.
6. Coproporphyrinogen III <=> Protoporphyrinogen IX. Coproporphyrinogen III + Oxygen <=> Protoporphyrinogen IX + 2 CO2 + 2 H2O (R03220, EC 1.3.3.3). Catalysed by coproporphyrinogen III oxidase: PFICI_03702, PFICI_09067.
7. Protoporphyrinogen IX <=> Protoporphyrin. Protoporphyrinogen IX + 3 Oxygen <=> Protoporphyrin + 3 Hydrogen peroxide (R03222, EC 1.3.3.4). Catalysed by protoporphyrinogen/coproporphyrinogen III oxidase: PFICI_00039, PFICI_14422.
8. Protoporphyrin <=> Heme. Protoporphyrin + Fe2+ <=> Heme + 2 H+ (R00310, EC 4.98.1.1). Catalysed by protoporphyrin/coproporphyrin ferrochelatase: PFICI_04678.

## Shikimate pathway, phosphoenolpyruvate + erythrose-4P => chorismate (module M00022, complete in this genome)
1. Phosphoenolpyruvate + D-Erythrose 4-phosphate <=> 2-Dehydro-3-deoxy-D-arabino-heptonate 7-phosphate. Phosphoenolpyruvate + D-Erythrose 4-phosphate + H2O <=> 2-Dehydro-3-deoxy-D-arabino-heptonate 7-phosphate + Orthophosphate (R01826, EC 2.5.1.54). Catalysed by 3-deoxy-7-phosphoheptulonate synthase: PFICI_01521, PFICI_07148, PFICI_15268.
2. 2-Dehydro-3-deoxy-D-arabino-heptonate 7-phosphate <=> 3-Dehydroquinate. 2-Dehydro-3-deoxy-D-arabino-heptonate 7-phosphate <=> 3-Dehydroquinate + Orthophosphate (R03083, EC 4.2.3.4). Catalysed by 3-dehydroquinate synthase: PFICI_12759; pentafunctional AROM polypeptide: PFICI_07309.
3. 3-Dehydroquinate <=> 3-Dehydroshikimate. 3-Dehydroquinate <=> 3-Dehydroshikimate + H2O (R03084, EC 4.2.1.10). Catalysed by 3-dehydroquinate dehydratase I: PFICI_13122; 3-dehydroquinate dehydratase II: PFICI_15088; pentafunctional AROM polypeptide: PFICI_07309.
4. 3-Dehydroshikimate <=> Shikimate. Shikimate + NADP+ <=> 3-Dehydroshikimate + NADPH + H+ (R02413, EC 1.1.1.25). Catalysed by pentafunctional AROM polypeptide: PFICI_07309.
5. Shikimate <=> Shikimate 3-phosphate. ATP + Shikimate <=> ADP + Shikimate 3-phosphate (R02412, EC 2.7.1.71). Catalysed by pentafunctional AROM polypeptide: PFICI_07309.
6. Shikimate 3-phosphate <=> 5-O-(1-Carboxyvinyl)-3-phosphoshikimate. Phosphoenolpyruvate + Shikimate 3-phosphate <=> Orthophosphate + 5-O-(1-Carboxyvinyl)-3-phosphoshikimate (R03460, EC 2.5.1.19). Catalysed by pentafunctional AROM polypeptide: PFICI_07309.
7. 5-O-(1-Carboxyvinyl)-3-phosphoshikimate <=> Chorismate. 5-O-(1-Carboxyvinyl)-3-phosphoshikimate <=> Chorismate + Orthophosphate (R01714, EC 4.2.3.5). Catalysed by chorismate synthase: PFICI_09318.

## C5 isoprenoid biosynthesis, mevalonate pathway (module M00095, complete in this genome)
1. Acetyl-CoA <=> Acetoacetyl-CoA. 2 Acetyl-CoA <=> CoA + Acetoacetyl-CoA (R00238, EC 2.3.1.16, 2.3.1.9). Catalysed by acetyl-CoA C-acetyltransferase: PFICI_04235, PFICI_13661; acetyl-CoA acyltransferase 1: PFICI_09931, PFICI_10361, PFICI_12831.
2. Acetoacetyl-CoA + Acetyl-CoA <=> (S)-3-Hydroxy-3-methylglutaryl-CoA. (S)-3-Hydroxy-3-methylglutaryl-CoA + CoA <=> Acetyl-CoA + H2O + Acetoacetyl-CoA (R01978, EC 2.3.3.10). Catalysed by hydroxymethylglutaryl-CoA synthase: PFICI_14097, PFICI_14651.
3. (S)-3-Hydroxy-3-methylglutaryl-CoA <=> (R)-Mevalonate. (R)-Mevalonate + CoA + 2 NADP+ <=> (S)-3-Hydroxy-3-methylglutaryl-CoA + 2 NADPH + 2 H+ (R02082, EC 1.1.1.34). Catalysed by hydroxymethylglutaryl-CoA reductase (NADPH): PFICI_13524.
4. (R)-Mevalonate <=> (R)-5-Phosphomevalonate. ATP + (R)-Mevalonate <=> ADP + (R)-5-Phosphomevalonate (R02245, EC 2.7.1.36). Catalysed by mevalonate kinase: PFICI_12068.
5. (R)-5-Phosphomevalonate <=> (R)-5-Diphosphomevalonate. ATP + (R)-5-Phosphomevalonate <=> ADP + (R)-5-Diphosphomevalonate (R03245, EC 2.7.4.2). Catalysed by phosphomevalonate kinase: PFICI_12842.
6. (R)-5-Diphosphomevalonate <=> Isopentenyl diphosphate. ATP + (R)-5-Diphosphomevalonate <=> ADP + Orthophosphate + Isopentenyl diphosphate + CO2 (R01121, EC 4.1.1.33). Catalysed by diphosphomevalonate decarboxylase: PFICI_08852.
7. Isopentenyl diphosphate <=> Dimethylallyl diphosphate (R01123, EC 5.3.3.2). Catalysed by isopentenyl-diphosphate Delta-isomerase: PFICI_04845.

## Tryptophan biosynthesis, chorismate => tryptophan (module M00023, complete in this genome)
1. Chorismate <=> Anthranilate. Chorismate + Ammonia <=> Anthranilate + Pyruvate + H2O (R00985, EC 4.1.3.27). Catalysed by anthranilate synthase component I: PFICI_11220; anthranilate synthase / indole-3-glycerol phosphate synthase / phosphoribosylanthranilate isomerase: PFICI_12470. Alternatively: Chorismate + L-Glutamine <=> Anthranilate + Pyruvate + L-Glutamate (R00986, EC 4.1.3.27). Catalysed by anthranilate synthase component I: PFICI_11220; anthranilate synthase / indole-3-glycerol phosphate synthase / phosphoribosylanthranilate isomerase: PFICI_12470.
2. Anthranilate <=> N-(5-Phospho-D-ribosyl)anthranilate. N-(5-Phospho-D-ribosyl)anthranilate + Diphosphate <=> Anthranilate + 5-Phospho-alpha-D-ribose 1-diphosphate (R01073, EC 2.4.2.18). Catalysed by anthranilate phosphoribosyltransferase: PFICI_00675.
3. N-(5-Phospho-D-ribosyl)anthranilate <=> 1-(2-Carboxyphenylamino)-1-deoxy-D-ribulose 5-phosphate (R03509, EC 5.3.1.24). Catalysed by anthranilate synthase / indole-3-glycerol phosphate synthase / phosphoribosylanthranilate isomerase: PFICI_12470.
4. 1-(2-Carboxyphenylamino)-1-deoxy-D-ribulose 5-phosphate <=> Indoleglycerol phosphate. 1-(2-Carboxyphenylamino)-1-deoxy-D-ribulose 5-phosphate <=> Indoleglycerol phosphate + CO2 + H2O (R03508, EC 4.1.1.48). Catalysed by anthranilate synthase / indole-3-glycerol phosphate synthase / phosphoribosylanthranilate isomerase: PFICI_12470.
5. Indoleglycerol phosphate <=> L-Tryptophan. L-Serine + Indoleglycerol phosphate <=> L-Tryptophan + D-Glyceraldehyde 3-phosphate + H2O (R02722, EC 4.2.1.20). Catalysed by tryptophan synthase: PFICI_08397.

## Glyoxylate cycle (module M00012, complete in this genome)
1. Acetyl-CoA + Oxaloacetate <=> Citrate. Citrate + CoA <=> Acetyl-CoA + H2O + Oxaloacetate (R00351, EC 2.3.3.1, 2.3.3.5). Catalysed by citrate synthase: PFICI_09705, PFICI_11410, PFICI_14117; 2-methylcitrate synthase: PFICI_13763.
2. Citrate <=> cis-Aconitate. Citrate <=> cis-Aconitate + H2O (R01325, EC 4.2.1.3). Catalysed by aconitate hydratase: PFICI_00793, PFICI_05916, PFICI_09507, PFICI_11490.
3. cis-Aconitate <=> Isocitrate. Isocitrate <=> cis-Aconitate + H2O (R01900, EC 4.2.1.3). Catalysed by aconitate hydratase: PFICI_00793, PFICI_05916, PFICI_09507, PFICI_11490.
4. Isocitrate <=> Glyoxylate. Isocitrate <=> Succinate + Glyoxylate (R00479, EC 4.1.3.1). Catalysed by isocitrate/methylisocitrate lyase: PFICI_06343, PFICI_07593, PFICI_13044, PFICI_13764.
5. Acetyl-CoA + Glyoxylate <=> (S)-Malate. (S)-Malate + CoA <=> Acetyl-CoA + H2O + Glyoxylate (R00472, EC 2.3.3.9). Catalysed by malate synthase: PFICI_13984.
6. (S)-Malate <=> Oxaloacetate. (S)-Malate + NAD+ <=> Oxaloacetate + NADH + H+ (R00342, EC 1.1.1.37). Catalysed by malate dehydrogenase: PFICI_00108, PFICI_03757, PFICI_05298.

## Threonine biosynthesis, aspartate => homoserine => threonine (module M00018, complete in this genome)
1. L-Aspartate <=> 4-Phospho-L-aspartate. ATP + L-Aspartate <=> ADP + 4-Phospho-L-aspartate (R00480, EC 2.7.2.4). Catalysed by aspartate kinase: PFICI_07891.
2. 4-Phospho-L-aspartate <=> L-Aspartate 4-semialdehyde. L-Aspartate 4-semialdehyde + Orthophosphate + NADP+ <=> 4-Phospho-L-aspartate + NADPH + H+ (R02291, EC 1.2.1.11). Catalysed by aspartate-semialdehyde dehydrogenase: PFICI_10130.
3. L-Aspartate 4-semialdehyde <=> L-Homoserine. L-Homoserine + NAD+ <=> L-Aspartate 4-semialdehyde + NADH + H+ (R01773, EC 1.1.1.3). Catalysed by homoserine dehydrogenase: PFICI_14172. Alternatively: L-Homoserine + NADP+ <=> L-Aspartate 4-semialdehyde + NADPH + H+ (R01775, EC 1.1.1.3). Catalysed by homoserine dehydrogenase: PFICI_14172.
4. L-Homoserine <=> O-Phospho-L-homoserine. ATP + L-Homoserine <=> ADP + O-Phospho-L-homoserine (R01771, EC 2.7.1.39). Catalysed by homoserine kinase: PFICI_07293.
5. O-Phospho-L-homoserine <=> L-Threonine. O-Phospho-L-homoserine + H2O <=> L-Threonine + Orthophosphate (R01466, EC 4.2.3.1). Catalysed by threonine synthase: PFICI_09091.

## Lycopene biosynthesis, geranylgeranyl-PP => lycopene (module M00097, complete in this genome)
1. Geranylgeranyl diphosphate <=> Prephytoene diphosphate. 2 Geranylgeranyl diphosphate <=> Diphosphate + Prephytoene diphosphate (R02065, EC 2.5.1.32). Catalysed by 15-cis-phytoene synthase / lycopene beta-cyclase: PFICI_09860.
2. Prephytoene diphosphate <=> 15-cis-Phytoene. Prephytoene diphosphate <=> Diphosphate + 15-cis-Phytoene (R04218, EC 2.5.1.32). Catalysed by 15-cis-phytoene synthase / lycopene beta-cyclase: PFICI_09860.
3. 15-cis-Phytoene <=> 15,9'-dicis-Phytofluene. Reaction R09653. No gene is listed for this step.
4. 15,9'-dicis-Phytofluene <=> 9,15,9'-tricis-zeta-Carotene. Reaction R09654. No gene is listed for this step.
5. 9,15,9'-tricis-zeta-Carotene <=> 9,9'-dicis-zeta-Carotene. Reaction R09655. No gene is listed for this step.
6. 9,9'-dicis-zeta-Carotene <=> 7,9,9'-tricis-Neurosporene. Reaction R09656. No gene is listed for this step.
7. 7,9,9'-tricis-Neurosporene <=> 7,9,7',9'-tetracis-Lycopene. Reaction R09658. No gene is listed for this step.
8. 7,9,7',9'-tetracis-Lycopene <=> Lycopene. Reaction R07512. No gene is listed for this step.
9. From the product of step 2: 15-cis-Phytoene <=> all-trans-Phytofluene. 15-cis-Phytoene + Acceptor <=> all-trans-Phytofluene + Reduced acceptor (R09692, EC 1.3.99.30). Catalysed by phytoene desaturase (3,4-didehydrolycopene-forming): PFICI_09859.
10. all-trans-Phytofluene <=> all-trans-zeta-Carotene. all-trans-Phytofluene + Acceptor <=> all-trans-zeta-Carotene + Reduced acceptor (R04787, EC 1.3.99.30). Catalysed by phytoene desaturase (3,4-didehydrolycopene-forming): PFICI_09859.
11. all-trans-zeta-Carotene <=> all-trans-Neurosporene. all-trans-zeta-Carotene + Reduced acceptor + Oxygen <=> all-trans-Neurosporene + 2 H2O + Acceptor (R04798, EC 1.3.99.30). Catalysed by phytoene desaturase (3,4-didehydrolycopene-forming): PFICI_09859.
12. all-trans-Neurosporene <=> Lycopene. all-trans-Neurosporene + Reduced acceptor + Oxygen <=> Lycopene + Acceptor + 2 H2O (R04800, EC 1.3.99.30). Catalysed by phytoene desaturase (3,4-didehydrolycopene-forming): PFICI_09859.

## Leucine biosynthesis, 2-oxoisovalerate => 2-oxoisocaproate (module M00432, complete in this genome)
1. 3-Methyl-2-oxobutanoic acid + Acetyl-CoA <=> alpha-Isopropylmalate. alpha-Isopropylmalate + CoA <=> Acetyl-CoA + 3-Methyl-2-oxobutanoic acid + H2O (R01213, EC 2.3.3.13). Catalysed by 2-isopropylmalate synthase: PFICI_02933.
2. alpha-Isopropylmalate <=> (2R,3S)-3-Isopropylmalate. alpha-Isopropylmalate <=> 2-Isopropylmaleate + H2O (R03968, EC 4.2.1.33). Catalysed by 3-isopropylmalate dehydratase: PFICI_04652. Then: (2R,3S)-3-Isopropylmalate <=> 2-Isopropylmaleate + H2O (R04001, EC 4.2.1.33). Catalysed by 3-isopropylmalate dehydratase: PFICI_04652.
3. (2R,3S)-3-Isopropylmalate => 4-Methyl-2-oxopentanoate. (2R,3S)-3-Isopropylmalate + NAD+ <=> (2S)-2-Isopropyl-3-oxosuccinate + NADH + H+ (R04426, EC 1.1.1.85). Catalysed by 3-isopropylmalate dehydrogenase: PFICI_02244. Then: 4-Methyl-2-oxopentanoate + CO2 <=> (2S)-2-Isopropyl-3-oxosuccinate (R01652). Non-enzymatic.

## Neurosporaxanthin biosynthesis, fungi, lycopene => neurosporaxanthin (module M01042, complete in this genome)
1. Lycopene <=> 3,4-Dehydrolycopene. Lycopene + Reduced acceptor + Oxygen <=> 3,4-Dehydrolycopene + Acceptor + H2O (R07518, EC 1.3.99.30). Catalysed by phytoene desaturase (3,4-didehydrolycopene-forming): PFICI_09859.
2. 3,4-Dehydrolycopene <=> Torulene (R10508, EC 5.5.1.19). Catalysed by 15-cis-phytoene synthase / lycopene beta-cyclase: PFICI_09860.
3. Torulene <=> 4'-Apo-beta,psi-caroten-4'-al. Torulene + Oxygen <=> 4'-Apo-beta,psi-caroten-4'-al + 3-Methyl-2-butenal (R09782, EC 1.13.11.59). Catalysed by torulene dioxygenase: PFICI_05578, PFICI_13151.
4. 4'-Apo-beta,psi-caroten-4'-al <=> Neurosporaxanthin. 4'-Apo-beta,psi-caroten-4'-al + NAD+ + H2O <=> Neurosporaxanthin + NADH + H+ (R09783, EC 1.2.1.82). Catalysed by beta-apo-4'-carotenal oxygenase: PFICI_06386.

## Phenylalanine biosynthesis, chorismate => phenylpyruvate => phenylalanine (module M00024, complete in this genome)
1. Chorismate <=> Prephenate (R01715, EC 5.4.99.5). Catalysed by chorismate mutase: PFICI_05054.
2. Prephenate <=> Phenylpyruvate. Prephenate <=> Phenylpyruvate + H2O + CO2 (R01373, EC 4.2.1.51). Catalysed by prephenate dehydratase: PFICI_11785.
3. Phenylpyruvate <=> L-Phenylalanine. L-Phenylalanine + 2-Oxoglutarate <=> Phenylpyruvate + L-Glutamate (R00694, EC 2.6.1.1, 2.6.1.5, 2.6.1.57, 2.6.1.9). Catalysed by histidinol-phosphate aminotransferase: PFICI_05171; aromatic amino acid aminotransferase I / 2-aminoadipate transaminase: PFICI_00876, PFICI_05473, PFICI_07657, PFICI_08638; aspartate aminotransferase, cytoplasmic: PFICI_11932, PFICI_11952, PFICI_12893; aspartate aminotransferase, mitochondrial: PFICI_08398.

## C10-C20 isoprenoid biosynthesis, non-plant eukaryotes (module M00367, complete in this genome)
1. Dimethylallyl diphosphate + Isopentenyl diphosphate <=> Geranyl diphosphate. Dimethylallyl diphosphate + Isopentenyl diphosphate <=> Diphosphate + Geranyl diphosphate (R01658, EC 2.5.1.1). Catalysed by farnesyl diphosphate synthase: PFICI_08307; geranylgeranyl diphosphate synthase, type III: PFICI_06391.
2. Geranyl diphosphate + Isopentenyl diphosphate <=> trans,trans-Farnesyl diphosphate. Geranyl diphosphate + Isopentenyl diphosphate <=> Diphosphate + trans,trans-Farnesyl diphosphate (R02003, EC 2.5.1.10). Catalysed by farnesyl diphosphate synthase: PFICI_08307; geranylgeranyl diphosphate synthase, type III: PFICI_06391.
3. trans,trans-Farnesyl diphosphate + Isopentenyl diphosphate <=> Geranylgeranyl diphosphate. trans,trans-Farnesyl diphosphate + Isopentenyl diphosphate <=> Diphosphate + Geranylgeranyl diphosphate (R02061, EC 2.5.1.29). Catalysed by geranylgeranyl diphosphate synthase, type III: PFICI_06391.

## Ferricrocin biosynthesis, ornithine => ferricrocin (module M01070, complete in this genome)
1. L-Ornithine => N5-Hydroxy-L-ornithine. L-Ornithine + NADPH + H+ + Oxygen <=> N5-Hydroxy-L-ornithine + NADP+ + H2O (R10789, EC 1.14.13.195, 1.14.13.196). Catalysed by L-ornithine N5-monooxygenase: PFICI_10655.
2. N5-Hydroxy-L-ornithine => N5-Acetyl-N5-hydroxy-L-ornithine. N5-Hydroxy-L-ornithine + Acetyl-CoA <=> N5-Acetyl-N5-hydroxy-L-ornithine + CoA (R13749, EC 2.3.1.-). Catalysed by N5-hydroxyornithine acetyltransferase: PFICI_08869.
3. N5-Acetyl-N5-hydroxy-L-ornithine => Ferricrocin. 3 N5-Acetyl-N5-hydroxy-L-ornithine + 2 Glycine + L-Serine <=> Ferricrocin (R13750). Catalysed by ferricrocin synthase: PFICI_10656.

## Heme biosynthesis, plants and bacteria, glutamate => heme (module M00121, partly present)
1. L-Glutamate <=> L-Glutamyl-tRNA(Glu). tRNA(Glu) + L-Glutamate + ATP <=> L-Glutamyl-tRNA(Glu) + Diphosphate + AMP (R05578, EC 6.1.1.17). Catalysed by glutamyl-tRNA synthetase: PFICI_11611, PFICI_12632.
2. L-Glutamyl-tRNA(Glu) <=> (S)-4-Amino-5-oxopentanoate. Reaction R04109. No gene is listed for this step.
3. (S)-4-Amino-5-oxopentanoate <=> 5-Aminolevulinate. 5-Aminolevulinate <=> (S)-4-Amino-5-oxopentanoate (R02272, EC 5.4.3.8). Catalysed by glutamate-1-semialdehyde 2,1-aminomutase: PFICI_00718.
4. 5-Aminolevulinate <=> Porphobilinogen. Reaction R00036 (PFICI_06584), as in step 2 of module M00868.
5. Porphobilinogen <=> Hydroxymethylbilane. Reaction R00084 (PFICI_04196), as in step 3 of module M00868.
6. Hydroxymethylbilane <=> Uroporphyrinogen III. Reaction R03165 (PFICI_03548), as in step 4 of module M00868.
7. Uroporphyrinogen III <=> Coproporphyrinogen III. Reaction R03197 (PFICI_01873), as in step 5 of module M00868.
8. Coproporphyrinogen III <=> Protoporphyrinogen IX. Reaction R03220 (PFICI_03702, PFICI_09067), as in step 6 of module M00868.
9. Protoporphyrinogen IX <=> Protoporphyrin. Reaction R03222 (PFICI_00039, PFICI_14422), as in step 7 of module M00868.
10. Protoporphyrin <=> Heme. Reaction R00310 (PFICI_04678), as in step 8 of module M00868.

## Photorespiration (module M00532, partly present)
1. D-Ribulose 1,5-bisphosphate <=> 2-Phosphoglycolate + 3-Phospho-D-glycerate. Reaction R03140. No gene is listed for this step.
2. 2-Phosphoglycolate <=> Glycolate. Reaction R01334. No gene is listed for this step.
3. Glycolate + Oxygen <=> Glyoxylate + Hydrogen peroxide (R00475, EC 1.1.3.15). Catalysed by (S)-2-hydroxy-acid oxidase: PFICI_01219, PFICI_02199, PFICI_02369, PFICI_10782.
4. Hydrogen peroxide <=> Oxygen. 2 Hydrogen peroxide <=> Oxygen + 2 H2O (R00009, EC 1.11.1.6). Catalysed by catalase: PFICI_03340, PFICI_05532, PFICI_12797, PFICI_14334, PFICI_15078.
5. From the product of step 3: Glyoxylate + L-Glutamate <=> 2-Oxoglutarate + Glycine. Glycine + 2-Oxoglutarate <=> Glyoxylate + L-Glutamate (R00372, EC 2.6.1.44). Catalysed by alanine-glyoxylate transaminase / serine-glyoxylate transaminase / serine-pyruvate transaminase: PFICI_09412.
* Alternative to step 5: Glyoxylate => Glycine. L-Alanine + Glyoxylate <=> Pyruvate + Glycine (R00369, EC 2.6.1.44). Catalysed by alanine-glyoxylate transaminase / serine-glyoxylate transaminase / serine-pyruvate transaminase: PFICI_09412.
6. Glycine <=> L-Serine. 5,10-Methylenetetrahydrofolate + Glycine + H2O <=> Tetrahydrofolate + L-Serine (R00945, EC 2.1.2.1). Catalysed by glycine hydroxymethyltransferase: PFICI_03095, PFICI_12392.
7. L-Serine + Glyoxylate <=> Hydroxypyruvate + Glycine (R00588, EC 2.6.1.45). Catalysed by alanine-glyoxylate transaminase / serine-glyoxylate transaminase / serine-pyruvate transaminase: PFICI_09412.
8. Hydroxypyruvate <=> D-Glycerate. D-Glycerate + NAD+ <=> Hydroxypyruvate + NADH + H+ (R01388, EC 1.1.1.26). Catalysed by glyoxylate reductase: PFICI_00109, PFICI_06556, PFICI_15380.
9. D-Glycerate <=> 3-Phospho-D-glycerate. ATP + D-Glycerate <=> ADP + 3-Phospho-D-glycerate (R01514, EC 2.7.1.31). Catalysed by D-glycerate 3-kinase: PFICI_05208.
10. From the product of step 7: Glycine <=> Ammonia. Glycine + Tetrahydrofolate + NAD+ <=> 5,10-Methylenetetrahydrofolate + Ammonia + CO2 + NADH + H+ (R01221, EC 1.4.1.27). Catalysed by glycine cleavage system P protein (glycine dehydrogenase): PFICI_13767; dihydrolipoyl dehydrogenase: PFICI_03506; glycine cleavage system T protein (aminomethyltransferase): PFICI_01503; glycine cleavage system H protein: PFICI_04195.

## Siroheme biosynthesis, glutamyl-tRNA => siroheme (module M00846, partly present)
1. L-Glutamyl-tRNA(Glu) <=> (S)-4-Amino-5-oxopentanoate. Reaction R04109. No gene is listed for this step.
2. (S)-4-Amino-5-oxopentanoate <=> 5-Aminolevulinate. Reaction R02272 (PFICI_00718), as in step 3 of module M00121.
3. 5-Aminolevulinate <=> Porphobilinogen. Reaction R00036 (PFICI_06584), as in step 2 of module M00868.
4. Porphobilinogen <=> Hydroxymethylbilane. Reaction R00084 (PFICI_04196), as in step 3 of module M00868.
5. Hydroxymethylbilane <=> Uroporphyrinogen III. Reaction R03165 (PFICI_03548), as in step 4 of module M00868.
6. Uroporphyrinogen III <=> Precorrin 2. 2 S-Adenosyl-L-methionine + Uroporphyrinogen III <=> 2 S-Adenosyl-L-homocysteine + Precorrin 2 (R03194, EC 2.1.1.107). Catalysed by uroporphyrin-III C-methyltransferase: PFICI_13777.
7. Precorrin 2 <=> Sirohydrochlorin. Precorrin 2 + NAD+ <=> Sirohydrochlorin + NADH + H+ (R03947, EC 1.3.1.76). Catalysed by precorrin-2 dehydrogenase / sirohydrochlorin ferrochelatase: PFICI_05244.
8. Sirohydrochlorin <=> Siroheme. Siroheme + 2 H+ <=> Fe2+ + Sirohydrochlorin (R02864, EC 4.99.1.4). Catalysed by precorrin-2 dehydrogenase / sirohydrochlorin ferrochelatase: PFICI_05244.

## Riboflavin biosynthesis, plants and bacteria, GTP => riboflavin/FMN/FAD (module M00125, partly present)
1. GTP <=> 2,5-Diamino-6-(5-phospho-D-ribosylamino)pyrimidin-4(3H)-one. GTP + 4 H2O <=> Formate + 2,5-Diamino-6-(5-phospho-D-ribosylamino)pyrimidin-4(3H)-one + 2 Orthophosphate (R00425, EC 3.5.4.25). Catalysed by GTP cyclohydrolase II: PFICI_06171.
2. 2,5-Diamino-6-(5-phospho-D-ribosylamino)pyrimidin-4(3H)-one <=> 5-Amino-6-(5'-phosphoribosylamino)uracil. Reaction R03459. No gene is listed for this step.
3. 5-Amino-6-(5'-phosphoribosylamino)uracil <=> 5-Amino-6-(5'-phospho-D-ribitylamino)uracil. Reaction R03458. No gene is listed for this step.
4. 5-Amino-6-(5'-phospho-D-ribitylamino)uracil <=> 5-Amino-6-(1-D-ribitylamino)uracil. Reaction R07280. No gene is listed for this step.
5. New starting compound: D-Ribulose 5-phosphate <=> L-3,4-Dihydroxybutan-2-one 4-phosphate. D-Ribulose 5-phosphate <=> L-3,4-Dihydroxybutan-2-one 4-phosphate + Formate (R07281, EC 4.1.99.12). Catalysed by 3,4-dihydroxy 2-butanone 4-phosphate synthase: PFICI_10101.
6. 5-Amino-6-(1-D-ribitylamino)uracil + L-3,4-Dihydroxybutan-2-one 4-phosphate <=> 6,7-Dimethyl-8-(D-ribityl)lumazine. 5-Amino-6-(1-D-ribitylamino)uracil + L-3,4-Dihydroxybutan-2-one 4-phosphate <=> 6,7-Dimethyl-8-(D-ribityl)lumazine + 2 H2O + Orthophosphate (R04457, EC 2.5.1.78). Catalysed by 6,7-dimethyl-8-ribityllumazine synthase: PFICI_00265.
7. 6,7-Dimethyl-8-(D-ribityl)lumazine <=> Riboflavin. 2 6,7-Dimethyl-8-(D-ribityl)lumazine <=> Riboflavin + 5-Amino-6-(1-D-ribitylamino)uracil (R00066, EC 2.5.1.9). Catalysed by riboflavin synthase: PFICI_01385.
8. Riboflavin <=> FMN. ATP + Riboflavin <=> ADP + FMN (R00549, EC 2.7.1.26). Catalysed by riboflavin kinase: PFICI_10092.
9. FMN <=> FAD. ATP + FMN <=> Diphosphate + FAD (R00161, EC 2.7.7.2). Catalysed by FAD synthetase: PFICI_04797.

## Pantothenate biosynthesis, valine/L-aspartate => pantothenate (module M00119, partly present)
1. L-Valine <=> 3-Methyl-2-oxobutanoic acid. Reaction R01214 (PFICI_01041, PFICI_01609, PFICI_02558, PFICI_10311, PFICI_13356), as in step 5 of module M00019.
2. 3-Methyl-2-oxobutanoic acid <=> 2-Dehydropantoate. 5,10-Methylenetetrahydrofolate + 3-Methyl-2-oxobutanoic acid + H2O <=> Tetrahydrofolate + 2-Dehydropantoate (R01226, EC 2.1.2.11). Catalysed by 3-methyl-2-oxobutanoate hydroxymethyltransferase: PFICI_09838.
3. 2-Dehydropantoate <=> (R)-Pantoate. (R)-Pantoate + NADP+ <=> 2-Dehydropantoate + NADPH + H+ (R02472, EC 1.1.1.169). Catalysed by 2-dehydropantoate 2-reductase: PFICI_05341, PFICI_05809, PFICI_10413.
4. New starting compound: L-Aspartate <=> beta-Alanine. L-Aspartate <=> beta-Alanine + CO2 (R00489, EC 4.1.1.15). Catalysed by glutamate decarboxylase: PFICI_00143, PFICI_09106, PFICI_12399.
5. (R)-Pantoate + beta-Alanine <=> Pantothenate. ATP + (R)-Pantoate + beta-Alanine <=> AMP + Diphosphate + Pantothenate (R02473, EC 6.3.2.1). Catalysed by pantoate--beta-alanine ligase: PFICI_12845.

## Ornithine-ammonia cycle (module M00978, partly present)
1. Ammonia <=> L-Glutamine. ATP + L-Glutamate + Ammonia <=> ADP + Orthophosphate + L-Glutamine (R00253, EC 6.3.1.2). Catalysed by glutamine synthetase: PFICI_00462, PFICI_10805, PFICI_12365, PFICI_13766.
2. L-Glutamine <=> Carbamoyl phosphate. 2 ATP + L-Glutamine + HCO3- + H2O <=> 2 ADP + Orthophosphate + L-Glutamate + Carbamoyl phosphate (R00575, EC 6.3.5.5). Catalysed by carbamoyl-phosphate synthase large subunit: PFICI_00551; carbamoyl-phosphate synthase small subunit: PFICI_05206; carbamoyl-phosphate synthase / aspartate carbamoyltransferase: PFICI_05144.
3. Carbamoyl phosphate <=> L-Citrulline. Carbamoyl phosphate + L-Ornithine <=> Orthophosphate + L-Citrulline (R01398, EC 2.1.3.3). Catalysed by ornithine carbamoyltransferase: PFICI_11242.
4. L-Citrulline <=> N-(L-Arginino)succinate. ATP + L-Citrulline + L-Aspartate <=> AMP + Diphosphate + N-(L-Arginino)succinate (R01954, EC 6.3.4.5). Catalysed by argininosuccinate synthase: PFICI_09530.
5. N-(L-Arginino)succinate <=> L-Arginine. N-(L-Arginino)succinate <=> Fumarate + L-Arginine (R01086, EC 4.3.2.1). Catalysed by argininosuccinate lyase: PFICI_13205.
6. L-Arginine <=> CO2 + Ammonia. Reaction R13308. No gene is listed for this step.
